Phenylpropanoid biosynthesis in Escherichia coli H494
Subsystem of AGORA2 Escherichia coli H494, a genome-scale metabolic model of Escherichia coli H494, version 2.01. It holds 4 reactions and 2 genes.

reaction | equation | compartment | EC | gene rule | PMID
Coniferyl aldehyde:NADP oxidoreductase | Coniferaldehyde + H2O + NADP+ <-> Ferulate + 2 H+ + NADPH | cytosol | - | ESQG_RS13770 or WP_024186307.1 | -
Coniferyl aldehyde:NAD oxidoreductase | Coniferaldehyde + H2O + NAD+ <-> Ferulate + 2 H+ + NADH | cytosol | - | ESQG_RS13770 or WP_024186307.1 | -
sinapoyl aldehyde:NADP oxidoreductase | H2O + NADP+ + Sinapaldehyde <-> 2 H+ + NADPH + Sinapate | cytosol | - | ESQG_RS13770 or WP_024186307.1 | -
sinapoyl aldehyde:NAD oxidoreductase | H2O + NAD+ + Sinapaldehyde <-> 2 H+ + NADH + Sinapate | cytosol | - | WP_024186307.1 or ESQG_RS13770 | -

Genes: ESQG_RS13770, WP_024186307.1